iMM904 (bheavner/yeast_models): Tyrosine  Tryptophan  and Phenylalanine Metabolism
Organism: Saccharomyces cerevisiae S288C
44 reactions and 35 genes.

1. aldehyde dehydrogenase phenylacetaldehyde NAD, EC 1.2.1.39
   H2O + NAD+ + Phenylacetaldehyde -> 2 H + Nicotinamide adenine dinucleotide reduced + Phenylacetic acid  (cytosol)
   Genes: ALD2 [YMR170C] or ALD3 [YMR169C]

2. aldehyde dehydrogenase indole 3 acetaldehyde NAD mitochondrial, EC 1.2.1.3
   H2O + Indole 3 acetaldehyde + NAD+ -> 2 H + Indole 3 acetate + Nicotinamide adenine dinucleotide reduced  (mitochondria)
   Genes: ALD4 [YOR374W]

3. aldehyde dehydrogenase indole 3 acetaldehyde NADP mitochondrial, EC 1.2.1.5
   H2O + Indole 3 acetaldehyde + NADP+ -> 2 H + Indole 3 acetate + Nicotinamide adenine dinucleotide phosphate reduced  (mitochondria)
   Genes: ALD4 [YOR374W] or ALD5 [YER073W]

4. amidase, EC 3.5.1.4
   H2O + 2 Phenylacetamide -> Ammonium + Phenylacetic acid  (cytosol)
   Genes: AMD2 [YDR242W]

5. amidase, EC 3.5.1.4
   H2O + Indole 3 acetamide -> Indole 3 acetate + Ammonium  (cytosol)
   Genes: AMD2 [YDR242W]

6. catalase, EC 1.11.1.6
   2 Hydrogen peroxide -> 2 H2O + O2  (cytosol)
   Genes: CTT1 [YGR088W]

7. catalase A peroxisomal, EC 1.11.1.6
   2 Hydrogen peroxide -> 2 H2O + O2  (peroxisome)
   Genes: CTA1 [YDR256C]

8. 3 deoxy D arabino heptulosonate 7 phosphate synthetase, EC 4.1.2.15
   D Erythrose 4 phosphate + H2O + Phosphoenolpyruvate -> 2 Dehydro 3 deoxy D arabino heptonate 7 phosphate + Phosphate  (cytosol)
   Genes: ARO4 [YBR249C] or ARO3 [YDR035W]

9. 3 dehydroquinate synthase, EC 4.2.3.4
   2 Dehydro 3 deoxy D arabino heptonate 7 phosphate -> 3 Dehydroquinate + Phosphate  (cytosol)
   Genes: ARO1 [YDR127W]

10. 3 dehydroquinate dehydratase irreversible, EC 4.2.1.10
   3 Dehydroquinate -> 3 Dehydroshikimate + H2O  (cytosol)
   Genes: ARO1 [YDR127W]

11. shikimate dehydrogenase, EC 1.1.1.25
   3 Dehydroshikimate + H + Nicotinamide adenine dinucleotide phosphate reduced -> NADP+ + Shikimate  (cytosol)
   Genes: ARO1 [YDR127W]

12. shikimate kinase, EC 2.7.1.71
   ATP + Shikimate -> ADP + H + Shikimate 5 phosphate  (cytosol)
   Genes: ARO1 [YDR127W]

13. 3 phosphoshikimate 1 carboxyvinyltransferase irreversible, EC 2.5.1.19
   Phosphoenolpyruvate + Shikimate 5 phosphate -> 5 O 1 Carboxyvinyl 3 phosphoshikimate + Phosphate  (cytosol)
   Genes: ARO1 [YDR127W]

14. chorismate synthase, EC 4.2.3.5
   5 O 1 Carboxyvinyl 3 phosphoshikimate -> chorismate + Phosphate  (cytosol)
   Genes: ARO2 [YGL148W]

15. chorismate mutase, EC 5.4.99.5
   chorismate -> Prephenate  (cytosol)
   Genes: ARO7 [YPR060C]

16. prephenate dehydrogenase, EC 1.3.1.12
   NAD+ + Prephenate -> 3 4 Hydroxyphenyl pyruvate + CO2 + Nicotinamide adenine dinucleotide reduced  (cytosol)

17. 4 Hydroxyphenylpyruvateoxygen oxidoreductase, EC 1.13.11.27
   3 4 Hydroxyphenyl pyruvate + O2 -> CO2 + Homogentisate  (cytosol)

18. Homogentisateoxygen 1 2 oxidoreductase decyclizing, EC 1.13.11.5
   Homogentisate + O2 -> 4 Maleylacetoacetate + H  (cytosol)

19. maleylacetoacetate isomerase, EC 5.2.1.2
   4 Maleylacetoacetate -> 4 Fumarylacetoacetate  (cytosol)

20. fumarylacetoacetase, EC 3.7.1.2
   4 Fumarylacetoacetate + H2O -> Acetoacetate + Fumarate + H  (cytosol)

21. tyrosine transaminase irreversible, EC 2.6.1.5
   3 4 Hydroxyphenyl pyruvate + L Glutamate -> 2 Oxoglutarate + L Tyrosine  (cytosol)
   Genes: ARO8 [YGL202W] or ARO9 [YHR137W] or AAT2 [YLR027C]

22. phenylalanine transaminase, EC 2.6.1.58
   2 Oxoglutarate + L Phenylalanine <-> L Glutamate + Phenylpyruvate  (cytosol)
   Genes: ARO9 [YHR137W] or ARO8 [YGL202W]

23. tryptophan transaminase, EC 2.6.1.27
   2 Oxoglutarate + L Tryptophan <-> L Glutamate + Indolepyruvate  (cytosol)
   Genes: ARO8 [YGL202W] or ARO9 [YHR137W]

24. Indole 3 pyruvate decarboxylase, EC 4.1.1.74
   H + Indolepyruvate <-> CO2 + Indole 3 acetaldehyde  (cytosol)
   Genes: PDC5 [YLR134W] or PDC1 [YLR044C] or PDC6 [YGR087C] or ARO10 [YDR380W]

25. aldehyde dehydrogenase indole 3 acetaldehyde NADP, EC 1.2.1.5
   H2O + Indole 3 acetaldehyde + NADP+ -> 2 H + Indole 3 acetate + Nicotinamide adenine dinucleotide phosphate reduced  (cytosol)
   Genes: ALD6 [YPL061W]

26. L tyrosine N formyltransferase, EC 2.1.2.3
   10 Formyltetrahydrofolate + L Tyrosine -> N Formyl L tyrosine + H + 5 6 7 8 Tetrahydrofolate  (cytosol)
   Genes: DIT1 [YDR403W]

27. N formyltyrosine oxidase
   2 N Formyl L tyrosine + H + Nicotinamide adenine dinucleotide phosphate reduced -> N N bisformyl dityrosine + NADP+  (cytosol)
   Genes: DIT2 [YDR402C] and NCP1 [YHR042W]

28. prephenate dehydrogenase NADP, EC 1.3.1.13
   NADP+ + Prephenate -> 3 4 Hydroxyphenyl pyruvate + CO2 + Nicotinamide adenine dinucleotide phosphate reduced  (cytosol)
   Genes: TYR1 [YBR166C]

29. prephenate dehydratase, EC 4.2.1.51
   H + Prephenate -> CO2 + H2O + Phenylpyruvate  (cytosol)
   Genes: PHA2 [YNL316C]

30. 2 deoxy D arabino heptulosonate 7 phosphate synthetase mitochondrial, EC 4.1.2.15
   D Erythrose 4 phosphate + H2O + Phosphoenolpyruvate -> 2 Dehydro 3 deoxy D arabino heptonate 7 phosphate + Phosphate  (mitochondria)
   Genes: ARO3 [YDR035W]

31. diamine transaminase, EC 2.6.1.29
   Acetyl CoA + Spermine -> N1 Acetylspermine + CoA + H  (cytosol)

32. Spermidine acetyltransferase, EC 2.3.1.57
   Acetyl CoA + Spermidine -> N1 Acetylspermidine + CoA + H  (cytosol)

33. tyrosine transaminase irreversible mitochondrial, EC 2.6.1.5
   3 4 Hydroxyphenyl pyruvate + L Glutamate -> 2 Oxoglutarate + L Tyrosine  (mitochondria)
   Genes: AAT1 [YKL106W]

34. tyrosine transaminase irreversible peroxisomal, EC 2.6.1.5
   3 4 Hydroxyphenyl pyruvate + L Glutamate -> 2 Oxoglutarate + L Tyrosine  (peroxisome)
   Genes: AAT2 [YLR027C]

35. 3 hydroxyanthranilate 3 4 dioxygenase, EC 1.13.11.6
   3 Hydroxyanthranilate + O2 -> 2 Amino 3 carboxymuconate semialdehyde + H  (cytosol)
   Genes: BNA1 [YJR025C]

36. anthranilate phosphoribosyltransferase, EC 2.4.2.18
   Anthranilate + 5 Phospho alpha D ribose 1 diphosphate -> Diphosphate + N 5 Phospho D ribosyl anthranilate  (cytosol)
   Genes: TRP4 [YDR354W]

37. phosphoribosylanthranilate isomerase irreversible, EC 5.3.1.24
   N 5 Phospho D ribosyl anthranilate -> 1 2 Carboxyphenylamino 1 deoxy D ribulose 5 phosphate  (cytosol)
   Genes: TRP1 [YDR007W]

38. indole 3 glycerol phosphate synthase, EC 4.1.1.48
   1 2 Carboxyphenylamino 1 deoxy D ribulose 5 phosphate + H -> C 3 Indolyl glycerol 3 phosphate + CO2 + H2O  (cytosol)
   Genes: TRP3 [YKL211C]

39. tryptophan synthase indoleglycerol phosphate, EC 4.2.1.20
   C 3 Indolyl glycerol 3 phosphate + L Serine -> Glyceraldehyde 3 phosphate + H2O + L Tryptophan  (cytosol)
   Genes: TRP5 [YGL026C]

40. L Tryptophanoxygen 2 3 oxidoreductase decyclizing, EC 1.13.11.11
   O2 + L Tryptophan -> L Formylkynurenine  (cytosol)
   Genes: BNA2 [YJR078W]

41. N Formyl L kynurenine amidohydrolase, EC 3.5.1.9
   L Formylkynurenine + H2O -> L Kynurenine + Formate + H  (cytosol)
   Genes: BNA7 [YDR428C]

42. kynureninase, EC 3.7.1.3
   L Kynurenine + H2O -> L Alanine + Anthranilate + H  (cytosol)
   Genes: BNA5 [YLR231C]

43. kynurenine 3 monooxygenase, EC 1.14.13.9
   L Kynurenine + H + Nicotinamide adenine dinucleotide phosphate reduced + O2 -> H2O + 3 Hydroxy L kynurenine + NADP+  (cytosol)
   Genes: BNA4 [YBL098W]

44. 3 Hydroxy L kynurenine hydrolase, EC 3.7.1.3
   H2O + 3 Hydroxy L kynurenine -> 3 Hydroxyanthranilate + L Alanine  (cytosol)
   Genes: BNA5 [YLR231C]